fatty acid beta-oxidation II (peroxisome) in Corynebacterium jeikeium K411
Subsystem of 306537.10 (emmamglass/ProbioticsAndWomensHealth), a genome-scale metabolic model of Corynebacterium jeikeium K411. It holds 3 reactions and 9 genes.
The model file names no subsystems; reactions are grouped by the subsystem or pathway that their identifiers have in BiGG, VMH, KEGG or MetaCyc, so a group may be only a fragment of its pathway.
Gene identifiers with a prefix, such as cjk:jk1941, appear to be sequence matches in KEGG and can belong to other species.

- O2 + Myristoyl-CoA -> H2O2 + (2E)-Tetradecenoyl-CoA in the cytosol. Acyl-Coa Oxidase (EC 1.3.3.6), encoded by cjk:jk1941 or cjk:jk1479 or msa:Mycsm_04527 or rrs:RoseRS_2972 or fre:Franean1_4497 or cjk:jk0229 or cjk:jk0296.
- Palmitoyl-CoA + O2 -> (2E)-Hexadecenoyl-CoA + H2O2 in the cytosol. Acyl-Coa Oxidase (EC 1.3.3.6), encoded by cjk:jk1941 or cjk:jk1479 or msa:Mycsm_04527 or rrs:RoseRS_2972 or fre:Franean1_4497 or cjk:jk0229 or cjk:jk0296.
- Hexanoyl-CoA + O2 -> (2E)-Hexenoyl-CoA + H2O2 in the cytosol. Acyl-Coa Oxidase (EC 1.3.3.6), encoded by cjk:jk1941 or cjk:jk1479 or fnu:FN1424 or cst:CLOST_1135 or msa:Mycsm_04527 or rrs:RoseRS_2972 or fre:Franean1_4497 or cjk:jk0229 or cjk:jk0296.